Methane metabolism - Wolbachia endosymbiont of Howardula sp. HA_SPA
KEGG pathway wenh00680
Organism: Wolbachia endosymbiont of Howardula sp. HA_SPA (Prokaryotes > Bacteria > Alphaproteobacteria > Wolbachia)
Projected from a reference pathway through KEGG orthologs, so not all of it need apply to this organism.
Only part of this genome's gene assignments is listed here.
Class: Metabolism > Energy metabolism

[Reactions]
* Glycine => L-Serine. 5,10-Methylenetetrahydrofolate + Glycine + H2O <=> Tetrahydrofolate + L-Serine (R00945, EC 2.1.2.1). Catalysed by glycine hydroxymethyltransferase: MC061_00265.
* 2-Phospho-D-glycerate <=> Phosphoenolpyruvate. 2-Phospho-D-glycerate <=> Phosphoenolpyruvate + H2O (R00658, EC 4.2.1.11). Catalysed by enolase 1/2/3: eno (MC061_00200).
* Oxaloacetate => (S)-Malate. (S)-Malate + NAD+ <=> Oxaloacetate + NADH + H+ (R00342, EC 1.1.1.37). Catalysed by malate dehydrogenase: mdh (MC061_00910).
* (2R)-3-Sulfolactate => 3-Sulfopyruvate. (2R)-3-Sulfolactate + NAD+ <=> 3-Sulfopyruvate + NADH + H+ (R07136, EC 1.1.1.37). Catalysed by malate dehydrogenase: mdh.
* D-Fructose 1,6-bisphosphate => D-Fructose 6-phosphate. D-Fructose 1,6-bisphosphate + H2O <=> D-Fructose 6-phosphate + Orthophosphate (R00762, EC 3.1.3.11). Catalysed by fructose-1,6-bisphosphatase II: glpX (MC061_01295).
* L-Serine => 5,10-Methylenetetrahydromethanopterin. L-Serine + 5,6,7,8-Tetrahydromethanopterin <=> 5,10-Methylenetetrahydromethanopterin + Glycine + H2O (R09099, EC 2.1.2.1). Catalysed by glycine hydroxymethyltransferase: MC061_00265.
* 2-Phospho-D-glycerate <=> 3-Phospho-D-glycerate (R01518, EC 5.4.2.12). Catalysed by 2,3-bisphosphoglycerate-independent phosphoglycerate mutase: gpmI (MC061_02430).
